Organism: Bos taurus
Category: Metabolite Pathway / Metabolic
Propagated by homology from SMP0022822

## Description
A triglyceride (TG, triacylglycerol, TAG, or triacylglyceride) is an ester derived from glycerol and three fatty acids. Triglycerides are the main constituents of body fat in humans and other animals, as well as vegetable fat. They are also present in the blood to enable the bidirectional transference of adipose fat and blood glucose from the liver, and are a major component of human skin oils. (Wikipedia) De novo biosynthesis of triglycerides is also known as the phosphatidic acid pathway, and it is mainly associated with the liver and adipose tissue. All membrane-localized enzymes are coloured dark green in the image. First, dihydroxyacetone phosphate (or glycerone phosphate) from glycolysis is used by the cytosolic enzyme glycerol-3-phosphate dehydrogenase [NAD(+)] to synthesize sn-glycerol 3-phosphate. Second, the mitochondrial outer membrane enzyme glycerol-3-phosphate acyltransferase esterifies an acyl-group to the sn-1 position of sn-glycerol 3-phosphate to form 1-acyl-sn-glycerol 3-phosphate (lysophosphatidic acid or LPA). The next three steps are localized to the endoplasmic reticulum membrane. The enzyme 1-acyl-sn-glycerol-3-phosphate acyltransferase converts LPA into phosphatidic acid (1,2-diacyl-sn-glycerol 3-phosphate) by esterifying an acyl-group to the sn-2 position of the glycerol backbone. Next, magnesium-dependent phosphatidate phosphatase catalyzes the conversion of phosphatidic acid into diacylglycerol. Last, the enzyme diacylglycerol O-acyltransferase synthesizes triacylglycerol from diacylglycerol and a fatty acyl-CoA.

## Reactions among these elements
1. Dihydroxyacetone phosphate + NADH => Glycerol 3-phosphate + NAD; enzyme: Glycerol-3-phosphate dehydrogenase [NAD(+)], cytoplasmic (GPD1)
2. Gondoyl-CoA + Glycerol 3-phosphate => Coenzyme A + LysoPA(20:1(11Z)/0:0); enzyme: Glycerol-3-phosphate acyltransferase (GNPAT)
3. LysoPA(20:1(11Z)/0:0) + γ-Linolenoyl-CoA => Coenzyme A + PA(20:1(11Z)/18:3(6Z,9Z,12Z)); enzyme: 1-Acyl-sn-glycerol-3-phosphate acyltransferase
4. PA(20:1(11Z)/18:3(6Z,9Z,12Z)) + Water => DG(20:1(11Z)/18:3(6Z,9Z,12Z)/0:0) + Phosphate; enzyme: Phosphatidate phosphatase
5. DG(20:1(11Z)/18:3(6Z,9Z,12Z)/0:0) + Nervonoyl-CoA => TG(20:1(11Z)/18:3(6Z,9Z,12Z)/24:1(15Z)) + Coenzyme A; enzyme: Diacylglycerol O-acyltransferase

## Proteins
Glycerol-3-phosphate dehydrogenase [NAD(+)], cytoplasmic (GPD1, Q5EA88)

## Metabolites
Coenzyme A; DG(20:1(11Z)/18:3(6Z,9Z,12Z)/0:0); Dihydroxyacetone phosphate; Glycerol 3-phosphate; Gondoyl-CoA; Hydrogen Ion; LysoPA(20:1(11Z)/0:0); NAD; NADH; Nervonoyl-CoA; PA(20:1(11Z)/18:3(6Z,9Z,12Z)); Phosphate; TG(20:1(11Z)/18:3(6Z,9Z,12Z)/24:1(15Z)); Water; γ-Linolenoyl-CoA

## References
PMID 16305752, PMID 16276094, PMID 11860120, PMID 19393038, PMID 11827942, PMID 12077321

Pathway: De Novo Triacylglycerol Biosynthesis TG(20:1(11Z)/18:3(6Z,9Z,12Z)/24:1(15Z)) (SMP0155473)